Thiamine metabolism in Neisseria meningitidis LNP21362
Subsystem of 1386087.3 (emmamglass/Bacterial_Pathogens_GENRE_Database), a genome-scale metabolic model of Neisseria meningitidis LNP21362. It holds 9 reactions and 11 genes.
The model file names no subsystems; reactions are grouped by the subsystem or pathway that their identifiers have in BiGG, VMH, KEGG or MetaCyc, so a group may be only a fragment of its pathway.
Identifiers like nme:NMB2040 are KEGG genes, often of other species, which seem to stand in for this genome's matching genes.

1. rxn02485
   Toxopyrimidine => AIR  (cytosol)
   Genes: nme:NMB2040 or nmx:NMA510612_0422

2. glycine oxidase, EC 1.4.3.19
   Glycine => Iminoglycine + 2 H+  (cytosol)
   Genes: nme:NMB2068

3. Hydroxymethylpyrimidine Kinase (Phosphorylating), EC 2.7.1.49
   ATP + Toxopyrimidine <=> ADP + H+ + 4-Amino-5-phosphomethyl-2-methylpyrimidine  (cytosol)
   Genes: nme:NMB1616

4. Hydroxymethylpyrimidine Phosphokinase, EC 2.7.4.7
   4-Amino-5-phosphomethyl-2-methylpyrimidine + ATP <=> ADP + 4-Amino-2-methyl-5-diphosphomethylpyrimidine  (cytosol)
   Genes: nme:NMB1616

5. Tmp-Ppase, EC 2.5.1.3
   4-Methyl-5--2-phosphoethyl-thiazole + 4-Amino-2-methyl-5-diphosphomethylpyrimidine + H+ <=> PPi + Thiamine phosphate  (cytosol)
   Genes: nme:NMB2069

6. Rxnqt-4191.D, EC 3.1.3.-, 3.1.3.100, 3.1.3.2
   Thiamine phosphate + H2O => Thiamin + Phosphate + H+  (cytosol)
   Genes: llm:llmg_1854 or arp:NIES39_C04870 or nme:NMB0263 or psuu:Psuf_007680

7. Thiamin Diphosphate Phosphohydrolase, EC 3.6.1.15
   H2O + TPP <=> Phosphate + H+ + Thiamine phosphate  (cytosol)
   Genes: arp:NIES39_C04870 or nme:NMB0263 or psuu:Psuf_007680

8. ATP:thiamin-phosphate phosphotransferase, EC 2.7.4.16
   ATP + Thiamine phosphate => ADP + TPP  (cytosol)
   Genes: nme:NMB0385

9. 1-Deoxy-D-Xylulose-5-Phosphate Synthase, EC 2.2.1.7
   Pyruvate + H+ + Glyceraldehyde3-phosphate => CO2 + 1-deoxy-D-xylulose5-phosphate  (cytosol)
   Genes: nme:NMB1867

Genes: llm:llmg_1854, arp:NIES39_C04870, nme:NMB0263, psuu:Psuf_007680, nme:NMB2040, nmx:NMA510612_0422, nme:NMB2068, nme:NMB2069, nme:NMB0385, nme:NMB1616, nme:NMB1867